Histidine Metabolism in Escherichia coli str. K-12 substr. MG1655
Subsystem of Ec_iJR904 (demilappa/WorkshopTest1), a genome-scale metabolic model of Escherichia coli str. K-12 substr. MG1655. It holds 10 reactions and 9 genes.

reaction | equation | compartment | EC | gene rule | PMID
PRPPS: phosphoribosylpyrophosphate synthetase | ATP + alpha-D-Ribose 5-phosphate ⇌ AMP + H+ + 5-Phospho-alpha-D-ribose 1-diphosphate | cytoplasm | 2.7.6.1 | prs | -
ATPPRT: ATP phosphoribosyltransferase | ATP + 5-Phospho-alpha-D-ribose 1-diphosphate → Diphosphate + 1-(5-Phosphoribosyl)-ATP | cytoplasm | 2.4.2.17 | hisG | -
PRATPP: phosphoribosyl-ATP pyrophosphatase | H2O + 1-(5-Phosphoribosyl)-ATP → H+ + Diphosphate + 1-(5-Phosphoribosyl)-AMP | cytoplasm | 3.6.1.31 | hisI | -
PRAMPC: phosphoribosyl-AMP cyclohydrolase | H2O + 1-(5-Phosphoribosyl)-AMP → 1-(5-Phosphoribosyl)-5-[(5-phosphoribosylamino)methylideneamino]imidazole-4-carboxamide | cytoplasm | 3.5.4.19 | hisI | -
PRMICIi: 1-(5-phosphoribosyl)-5-[(5-phosphoribosylamino)methylideneamino)imidazole-4-carboxamide isomerase (irreversible) | 1-(5-Phosphoribosyl)-5-[(5-phosphoribosylamino)methylideneamino]imidazole-4-carboxamide → 5-[(5-phospho-1-deoxyribulos-1-ylamino)methylideneamino]-1-(5-phosphoribosyl)imidazole-4-carboxamide | cytoplasm | 5.3.1.16 | hisA | -
IG3PS: Imidazole-glycerol-3-phosphate synthase | L-Glutamine + 5-[(5-phospho-1-deoxyribulos-1-ylamino)methylideneamino]-1-(5-phosphoribosyl)imidazole-4-carboxamide → 5-Amino-1-(5-Phospho-D-ribosyl)imidazole-4-carboxamide + D-erythro-1-(Imidazol-4-yl)glycerol 3-phosphate + L-Glutamate + H+ | cytoplasm | 2.4.2.-, 4.1.3.-, 4.3.2. | hisH and hisF | -
IGPDH: imidazoleglycerol-phosphate dehydratase | D-erythro-1-(Imidazol-4-yl)glycerol 3-phosphate → H2O + 3-(Imidazol-4-yl)-2-oxopropyl phosphate | cytoplasm | 4.2.1.19 | hisB | -
HSTPT: histidinol-phosphate transaminase | L-Glutamate + 3-(Imidazol-4-yl)-2-oxopropyl phosphate → 2-Oxoglutarate + L-Histidinol phosphate | cytoplasm | 2.6.1.9 | hisC | -
HISTP: histidinol-phosphatase | H2O + L-Histidinol phosphate → L-Histidinol + Phosphate | cytoplasm | 3.1.3.15 | hisB | -
HISTD: histidinol dehydrogenase | H2O + L-Histidinol + 2 NAD+ → 3 H+ + L-Histidine + 2 NADH | cytoplasm | 1.1.1.23 | hisD | -